One subsystem of blankName (saracardoso/Metabolic_Models), a genome-scale metabolic model of Homo sapiens: 24 reactions and 13 genes.

- 1827 ATP + 13 glycyl-tRNA(gly) + 1828 H2O + 63 L-alanyl-tRNA(ala) + 27 L-arginyl-tRNA(arg) + 17 L-asparaginyl-tRNA(asn) + 36 L-aspartyl-tRNA(asp) + 35 L-cysteinyl-tRNA(cys) + 20 L-glutaminyl-tRNA(gln) + 62 L-glutamyl-tRNA(glu) + 16 L-histidyl-tRNA(his) + 9 L-isoleucyl-tRNA(ile) + 64 L-leucyl-tRNA(leu) + 60 L-lysyl-tRNA(lys) + 7 L-methionyl-tRNA(met) + 35 L-phenylalanyl-tRNA(phe) + 24 L-prolyl-tRNA(pro) + 28 L-seryl-tRNA(ser) + 29 L-threonyl-tRNA(thr) + 2 L-tryptophanyl-tRNA(trp) + 19 L-tyrosyl-tRNA(tyr) + 43 L-valyl-tRNA(val) → 1827 ADP + albumin + 2425 H+ + 1827 Pi + 63 tRNA(ala) + 27 tRNA(arg) + 17 tRNA(asn) + 36 tRNA(asp) + 35 tRNA(cys) + 20 tRNA(gln) + 62 tRNA(glu) + 13 tRNA(gly) + 16 tRNA(his) + 9 tRNA(ile) + 64 tRNA(leu) + 60 tRNA(lys) + 7 tRNA(met) + 35 tRNA(phe) + 24 tRNA(pro) + 28 tRNA(ser) + 29 tRNA(thr) + 2 tRNA(trp) + 19 tRNA(tyr) + 43 tRNA(val) in the cytosol. MAR05151, encoded by ALB. Closed in the default model.
- 1269 ATP + 16 glycyl-tRNA(gly) + 1270 H2O + 34 L-alanyl-tRNA(ala) + 16 L-arginyl-tRNA(arg) + 19 L-asparaginyl-tRNA(asn) + 25 L-aspartyl-tRNA(asp) + 3 L-cysteinyl-tRNA(cys) + 17 L-glutaminyl-tRNA(gln) + 29 L-glutamyl-tRNA(glu) + 9 L-histidyl-tRNA(his) + 20 L-isoleucyl-tRNA(ile) + 59 L-leucyl-tRNA(leu) + 26 L-lysyl-tRNA(lys) + 14 L-methionyl-tRNA(met) + 25 L-phenylalanyl-tRNA(phe) + 16 L-prolyl-tRNA(pro) + 30 L-seryl-tRNA(ser) + 29 L-threonyl-tRNA(thr) + 3 L-tryptophanyl-tRNA(trp) + 9 L-tyrosyl-tRNA(tyr) + 24 L-valyl-tRNA(val) → 1269 ADP + antichymotrypsin + 1680 H+ + 1269 Pi + 34 tRNA(ala) + 16 tRNA(arg) + 19 tRNA(asn) + 25 tRNA(asp) + 3 tRNA(cys) + 17 tRNA(gln) + 29 tRNA(glu) + 16 tRNA(gly) + 9 tRNA(his) + 20 tRNA(ile) + 59 tRNA(leu) + 26 tRNA(lys) + 14 tRNA(met) + 25 tRNA(phe) + 16 tRNA(pro) + 30 tRNA(ser) + 29 tRNA(thr) + 3 tRNA(trp) + 9 tRNA(tyr) + 24 tRNA(val) in the cytosol. MAR05152, encoded by SERPINA3. Closed in the default model.
- 1254 ATP + 24 glycyl-tRNA(gly) + 1255 H2O + 26 L-alanyl-tRNA(ala) + 7 L-arginyl-tRNA(arg) + 19 L-asparaginyl-tRNA(asn) + 24 L-aspartyl-tRNA(asp) + 3 L-cysteinyl-tRNA(cys) + 18 L-glutaminyl-tRNA(gln) + 32 L-glutamyl-tRNA(glu) + 13 L-histidyl-tRNA(his) + 20 L-isoleucyl-tRNA(ile) + 51 L-leucyl-tRNA(leu) + 34 L-lysyl-tRNA(lys) + 10 L-methionyl-tRNA(met) + 27 L-phenylalanyl-tRNA(phe) + 19 L-prolyl-tRNA(pro) + 25 L-seryl-tRNA(ser) + 30 L-threonyl-tRNA(thr) + 3 L-tryptophanyl-tRNA(trp) + 6 L-tyrosyl-tRNA(tyr) + 27 L-valyl-tRNA(val) → 1254 ADP + antitrypsin + 1657 H+ + 1254 Pi + 26 tRNA(ala) + 7 tRNA(arg) + 19 tRNA(asn) + 24 tRNA(asp) + 3 tRNA(cys) + 18 tRNA(gln) + 32 tRNA(glu) + 24 tRNA(gly) + 13 tRNA(his) + 20 tRNA(ile) + 51 tRNA(leu) + 34 tRNA(lys) + 10 tRNA(met) + 27 tRNA(phe) + 19 tRNA(pro) + 25 tRNA(ser) + 30 tRNA(thr) + 3 tRNA(trp) + 6 tRNA(tyr) + 27 tRNA(val) in the cytosol. MAR05153, encoded by SERPINA1. Closed in the default model.
- 13683 ATP + 207 glycyl-tRNA(gly) + 13684 H2O + 275 L-alanyl-tRNA(ala) + 150 L-arginyl-tRNA(arg) + 247 L-asparaginyl-tRNA(asn) + 233 L-aspartyl-tRNA(asp) + 25 L-cysteinyl-tRNA(cys) + 230 L-glutaminyl-tRNA(gln) + 298 L-glutamyl-tRNA(glu) + 115 L-histidyl-tRNA(his) + 285 L-isoleucyl-tRNA(ile) + 533 L-leucyl-tRNA(leu) + 357 L-lysyl-tRNA(lys) + 79 L-methionyl-tRNA(met) + 224 L-phenylalanyl-tRNA(phe) + 171 L-prolyl-tRNA(pro) + 392 L-seryl-tRNA(ser) + 300 L-threonyl-tRNA(thr) + 37 L-tryptophanyl-tRNA(trp) + 151 L-tyrosyl-tRNA(tyr) + 252 L-valyl-tRNA(val) → 13683 ADP + apoB100 + 18220 H+ + 13683 Pi + 275 tRNA(ala) + 150 tRNA(arg) + 247 tRNA(asn) + 233 tRNA(asp) + 25 tRNA(cys) + 230 tRNA(gln) + 298 tRNA(glu) + 207 tRNA(gly) + 115 tRNA(his) + 285 tRNA(ile) + 533 tRNA(leu) + 357 tRNA(lys) + 79 tRNA(met) + 224 tRNA(phe) + 171 tRNA(pro) + 392 tRNA(ser) + 300 tRNA(thr) + 37 tRNA(trp) + 151 tRNA(tyr) + 252 tRNA(val) in the cytosol. MAR05154, encoded by APOB. Closed in the default model.
- 372 ATP + 6 glycyl-tRNA(gly) + 373 H2O + 11 L-alanyl-tRNA(ala) + 9 L-arginyl-tRNA(arg) + L-asparaginyl-tRNA(asn) + 8 L-aspartyl-tRNA(asp) + 2 L-cysteinyl-tRNA(cys) + 7 L-glutaminyl-tRNA(gln) + 5 L-glutamyl-tRNA(glu) + L-histidyl-tRNA(his) + 4 L-isoleucyl-tRNA(ile) + 20 L-leucyl-tRNA(leu) + 4 L-lysyl-tRNA(lys) + 5 L-methionyl-tRNA(met) + 3 L-phenylalanyl-tRNA(phe) + 9 L-prolyl-tRNA(pro) + 8 L-seryl-tRNA(ser) + 6 L-threonyl-tRNA(thr) + 4 L-tyrosyl-tRNA(tyr) + 11 L-valyl-tRNA(val) → 372 ADP + apo-[ACP] + 496 H+ + 372 Pi + 11 tRNA(ala) + 9 tRNA(arg) + tRNA(asn) + 8 tRNA(asp) + 2 tRNA(cys) + 7 tRNA(gln) + 5 tRNA(glu) + 6 tRNA(gly) + tRNA(his) + 4 tRNA(ile) + 20 tRNA(leu) + 4 tRNA(lys) + 5 tRNA(met) + 3 tRNA(phe) + 9 tRNA(pro) + 8 tRNA(ser) + 6 tRNA(thr) + 4 tRNA(tyr) + 11 tRNA(val) in the cytosol. MAR05155, no gene assigned. Closed in the default model.
- 261 ATP + 3 glycyl-tRNA(gly) + 262 H2O + 3 L-alanyl-tRNA(ala) + L-arginyl-tRNA(arg) + L-asparaginyl-tRNA(asn) + 13 L-aspartyl-tRNA(asp) + L-cysteinyl-tRNA(cys) + 3 L-glutaminyl-tRNA(gln) + 9 L-glutamyl-tRNA(glu) + L-histidyl-tRNA(his) + 8 L-isoleucyl-tRNA(ile) + 10 L-leucyl-tRNA(leu) + 7 L-lysyl-tRNA(lys) + 5 L-methionyl-tRNA(met) + 3 L-phenylalanyl-tRNA(phe) + 5 L-prolyl-tRNA(pro) + 3 L-seryl-tRNA(ser) + L-threonyl-tRNA(thr) + 4 L-tyrosyl-tRNA(tyr) + 6 L-valyl-tRNA(val) → 261 ADP + 334 H+ + mitoApo-[ACP] + 261 Pi + 3 tRNA(ala) + tRNA(arg) + tRNA(asn) + 13 tRNA(asp) + tRNA(cys) + 3 tRNA(gln) + 9 tRNA(glu) + 3 tRNA(gly) + tRNA(his) + 8 tRNA(ile) + 10 tRNA(leu) + 7 tRNA(lys) + 5 tRNA(met) + 3 tRNA(phe) + 5 tRNA(pro) + 3 tRNA(ser) + tRNA(thr) + 4 tRNA(tyr) + 6 tRNA(val) in the cytosol. MAR05156, no gene assigned. Closed in the default model.
- 249 ATP + 3 glycyl-tRNA(gly) + 250 H2O + 5 L-alanyl-tRNA(ala) + 4 L-arginyl-tRNA(arg) + L-asparaginyl-tRNA(asn) + 4 L-aspartyl-tRNA(asp) + 3 L-glutaminyl-tRNA(gln) + 8 L-glutamyl-tRNA(glu) + 4 L-isoleucyl-tRNA(ile) + 12 L-leucyl-tRNA(leu) + 9 L-lysyl-tRNA(lys) + 2 L-methionyl-tRNA(met) + 4 L-phenylalanyl-tRNA(phe) + 4 L-prolyl-tRNA(pro) + 9 L-seryl-tRNA(ser) + 3 L-threonyl-tRNA(thr) + L-tryptophanyl-tRNA(trp) + 7 L-valyl-tRNA(val) → 249 ADP + apoC1 + 333 H+ + 249 Pi + 5 tRNA(ala) + 4 tRNA(arg) + tRNA(asn) + 4 tRNA(asp) + 3 tRNA(gln) + 8 tRNA(glu) + 3 tRNA(gly) + 4 tRNA(ile) + 12 tRNA(leu) + 9 tRNA(lys) + 2 tRNA(met) + 4 tRNA(phe) + 4 tRNA(pro) + 9 tRNA(ser) + 3 tRNA(thr) + tRNA(trp) + 7 tRNA(val) in the cytosol. MAR05157, encoded by APOC1. Closed in the default model.
- 303 ATP + 5 glycyl-tRNA(gly) + 304 H2O + 7 L-alanyl-tRNA(ala) + 2 L-arginyl-tRNA(arg) + L-asparaginyl-tRNA(asn) + 4 L-aspartyl-tRNA(asp) + 8 L-glutaminyl-tRNA(gln) + 8 L-glutamyl-tRNA(glu) + L-isoleucyl-tRNA(ile) + 15 L-leucyl-tRNA(leu) + 6 L-lysyl-tRNA(lys) + 3 L-methionyl-tRNA(met) + 4 L-phenylalanyl-tRNA(phe) + 5 L-prolyl-tRNA(pro) + 9 L-seryl-tRNA(ser) + 10 L-threonyl-tRNA(thr) + L-tryptophanyl-tRNA(trp) + 5 L-tyrosyl-tRNA(tyr) + 7 L-valyl-tRNA(val) → 303 ADP + apoC2 + 400 H+ + 303 Pi + 7 tRNA(ala) + 2 tRNA(arg) + tRNA(asn) + 4 tRNA(asp) + 8 tRNA(gln) + 8 tRNA(glu) + 5 tRNA(gly) + tRNA(ile) + 15 tRNA(leu) + 6 tRNA(lys) + 3 tRNA(met) + 4 tRNA(phe) + 5 tRNA(pro) + 9 tRNA(ser) + 10 tRNA(thr) + tRNA(trp) + 5 tRNA(tyr) + 7 tRNA(val) in the cytosol. MAR05158, encoded by APOC2. Closed in the default model.
- 297 ATP + 3 glycyl-tRNA(gly) + 298 H2O + 15 L-alanyl-tRNA(ala) + 4 L-arginyl-tRNA(arg) + 7 L-aspartyl-tRNA(asp) + 6 L-glutaminyl-tRNA(gln) + 5 L-glutamyl-tRNA(glu) + L-histidyl-tRNA(his) + 11 L-leucyl-tRNA(leu) + 6 L-lysyl-tRNA(lys) + 3 L-methionyl-tRNA(met) + 4 L-phenylalanyl-tRNA(phe) + 3 L-prolyl-tRNA(pro) + 12 L-seryl-tRNA(ser) + 5 L-threonyl-tRNA(thr) + 3 L-tryptophanyl-tRNA(trp) + 2 L-tyrosyl-tRNA(tyr) + 9 L-valyl-tRNA(val) → 297 ADP + apoC3 + 394 H+ + 297 Pi + 15 tRNA(ala) + 4 tRNA(arg) + 7 tRNA(asp) + 6 tRNA(gln) + 5 tRNA(glu) + 3 tRNA(gly) + tRNA(his) + 11 tRNA(leu) + 6 tRNA(lys) + 3 tRNA(met) + 4 tRNA(phe) + 3 tRNA(pro) + 12 tRNA(ser) + 5 tRNA(thr) + 3 tRNA(trp) + 2 tRNA(tyr) + 9 tRNA(val) in the cytosol. MAR05159, encoded by APOC3. Closed in the default model.
- 8022 ATP + 262 glycyl-tRNA(gly) + 8023 H2O + 134 L-alanyl-tRNA(ala) + 134 L-arginyl-tRNA(arg) + 138 L-asparaginyl-tRNA(asn) + 176 L-aspartyl-tRNA(asp) + 48 L-cysteinyl-tRNA(cys) + 110 L-glutaminyl-tRNA(gln) + 186 L-glutamyl-tRNA(glu) + 62 L-histidyl-tRNA(his) + 104 L-isoleucyl-tRNA(ile) + 166 L-leucyl-tRNA(leu) + 154 L-lysyl-tRNA(lys) + 48 L-methionyl-tRNA(met) + 98 L-phenylalanyl-tRNA(phe) + 114 L-prolyl-tRNA(pro) + 278 L-seryl-tRNA(ser) + 182 L-threonyl-tRNA(thr) + 60 L-tryptophanyl-tRNA(trp) + 98 L-tyrosyl-tRNA(tyr) + 122 L-valyl-tRNA(val) → 8022 ADP + fibrinogen + 10622 H+ + 8022 Pi + 134 tRNA(ala) + 134 tRNA(arg) + 138 tRNA(asn) + 176 tRNA(asp) + 48 tRNA(cys) + 110 tRNA(gln) + 186 tRNA(glu) + 262 tRNA(gly) + 62 tRNA(his) + 104 tRNA(ile) + 166 tRNA(leu) + 154 tRNA(lys) + 48 tRNA(met) + 98 tRNA(phe) + 114 tRNA(pro) + 278 tRNA(ser) + 182 tRNA(thr) + 60 tRNA(trp) + 98 tRNA(tyr) + 122 tRNA(val) in the cytosol. MAR05160, encoded by FGA. Closed in the default model.
- 1218 ATP + 31 glycyl-tRNA(gly) + 1219 H2O + 30 L-alanyl-tRNA(ala) + 9 L-arginyl-tRNA(arg) + 21 L-asparaginyl-tRNA(asn) + 25 L-aspartyl-tRNA(asp) + 12 L-cysteinyl-tRNA(cys) + 17 L-glutaminyl-tRNA(gln) + 25 L-glutamyl-tRNA(glu) + 13 L-histidyl-tRNA(his) + 18 L-isoleucyl-tRNA(ile) + 31 L-leucyl-tRNA(leu) + 35 L-lysyl-tRNA(lys) + 5 L-methionyl-tRNA(met) + 8 L-phenylalanyl-tRNA(phe) + 21 L-prolyl-tRNA(pro) + 18 L-seryl-tRNA(ser) + 22 L-threonyl-tRNA(thr) + 8 L-tryptophanyl-tRNA(trp) + 21 L-tyrosyl-tRNA(tyr) + 36 L-valyl-tRNA(val) → 1218 ADP + 1618 H+ + haptoglobin + 1218 Pi + 30 tRNA(ala) + 9 tRNA(arg) + 21 tRNA(asn) + 25 tRNA(asp) + 12 tRNA(cys) + 17 tRNA(gln) + 25 tRNA(glu) + 31 tRNA(gly) + 13 tRNA(his) + 18 tRNA(ile) + 31 tRNA(leu) + 35 tRNA(lys) + 5 tRNA(met) + 8 tRNA(phe) + 21 tRNA(pro) + 18 tRNA(ser) + 22 tRNA(thr) + 8 tRNA(trp) + 21 tRNA(tyr) + 36 tRNA(val) in the cytosol. MAR05161, no gene assigned. Closed in the default model.
- 2430 ATP + 62 glycyl-tRNA(gly) + 2431 H2O + 37 L-alanyl-tRNA(ala) + 42 L-arginyl-tRNA(arg) + 40 L-asparaginyl-tRNA(asn) + 36 L-aspartyl-tRNA(asp) + 48 L-cysteinyl-tRNA(cys) + 31 L-glutaminyl-tRNA(gln) + 56 L-glutamyl-tRNA(glu) + 24 L-histidyl-tRNA(his) + 22 L-isoleucyl-tRNA(ile) + 48 L-leucyl-tRNA(leu) + 49 L-lysyl-tRNA(lys) + 11 L-methionyl-tRNA(met) + 21 L-phenylalanyl-tRNA(phe) + 69 L-prolyl-tRNA(pro) + 56 L-seryl-tRNA(ser) + 61 L-threonyl-tRNA(thr) + 19 L-tryptophanyl-tRNA(trp) + 30 L-tyrosyl-tRNA(tyr) + 48 L-valyl-tRNA(val) → 2430 ADP + 3239 H+ + 2430 Pi + plasminogen + 37 tRNA(ala) + 42 tRNA(arg) + 40 tRNA(asn) + 36 tRNA(asp) + 48 tRNA(cys) + 31 tRNA(gln) + 56 tRNA(glu) + 62 tRNA(gly) + 24 tRNA(his) + 22 tRNA(ile) + 48 tRNA(leu) + 49 tRNA(lys) + 11 tRNA(met) + 21 tRNA(phe) + 69 tRNA(pro) + 56 tRNA(ser) + 61 tRNA(thr) + 19 tRNA(trp) + 30 tRNA(tyr) + 48 tRNA(val) in the cytosol. MAR05162, encoded by PLG. Closed in the default model.
- 1866 ATP + 49 glycyl-tRNA(gly) + 1867 H2O + 42 L-alanyl-tRNA(ala) + 44 L-arginyl-tRNA(arg) + 25 L-asparaginyl-tRNA(asn) + 35 L-aspartyl-tRNA(asp) + 26 L-cysteinyl-tRNA(cys) + 26 L-glutaminyl-tRNA(gln) + 51 L-glutamyl-tRNA(glu) + 13 L-histidyl-tRNA(his) + 22 L-isoleucyl-tRNA(ile) + 51 L-leucyl-tRNA(leu) + 29 L-lysyl-tRNA(lys) + 9 L-methionyl-tRNA(met) + 21 L-phenylalanyl-tRNA(phe) + 33 L-prolyl-tRNA(pro) + 38 L-seryl-tRNA(ser) + 36 L-threonyl-tRNA(thr) + 14 L-tryptophanyl-tRNA(trp) + 21 L-tyrosyl-tRNA(tyr) + 37 L-valyl-tRNA(val) → 1866 ADP + 2475 H+ + 1866 Pi + prothrombin + 42 tRNA(ala) + 44 tRNA(arg) + 25 tRNA(asn) + 35 tRNA(asp) + 26 tRNA(cys) + 26 tRNA(gln) + 51 tRNA(glu) + 49 tRNA(gly) + 13 tRNA(his) + 22 tRNA(ile) + 51 tRNA(leu) + 29 tRNA(lys) + 9 tRNA(met) + 21 tRNA(phe) + 33 tRNA(pro) + 38 tRNA(ser) + 36 tRNA(thr) + 14 tRNA(trp) + 21 tRNA(tyr) + 37 tRNA(val) in the cytosol. MAR05163, encoded by F2. Closed in the default model.
- 2094 ATP + 52 glycyl-tRNA(gly) + 2095 H2O + 61 L-alanyl-tRNA(ala) + 27 L-arginyl-tRNA(arg) + 34 L-asparaginyl-tRNA(asn) + 45 L-aspartyl-tRNA(asp) + 40 L-cysteinyl-tRNA(cys) + 17 L-glutaminyl-tRNA(gln) + 42 L-glutamyl-tRNA(glu) + 19 L-histidyl-tRNA(his) + 15 L-isoleucyl-tRNA(ile) + 65 L-leucyl-tRNA(leu) + 58 L-lysyl-tRNA(lys) + 10 L-methionyl-tRNA(met) + 28 L-phenylalanyl-tRNA(phe) + 32 L-prolyl-tRNA(pro) + 41 L-seryl-tRNA(ser) + 30 L-threonyl-tRNA(thr) + 8 L-tryptophanyl-tRNA(trp) + 26 L-tyrosyl-tRNA(tyr) + 48 L-valyl-tRNA(val) → MAM00186c + 2094 ADP + 2790 H+ + 2094 Pi + 61 tRNA(ala) + 27 tRNA(arg) + 34 tRNA(asn) + 45 tRNA(asp) + 40 tRNA(cys) + 17 tRNA(gln) + 42 tRNA(glu) + 52 tRNA(gly) + 19 tRNA(his) + 15 tRNA(ile) + 65 tRNA(leu) + 58 tRNA(lys) + 10 tRNA(met) + 28 tRNA(phe) + 32 tRNA(pro) + 41 tRNA(ser) + 30 tRNA(thr) + 8 tRNA(trp) + 26 tRNA(tyr) + 48 tRNA(val) in the cytosol. MAR05164, encoded by TFRC.
- 951 ATP + 18 glycyl-tRNA(gly) + 952 H2O + 39 L-alanyl-tRNA(ala) + 34 L-arginyl-tRNA(arg) + L-asparaginyl-tRNA(asn) + 11 L-aspartyl-tRNA(asp) + 2 L-cysteinyl-tRNA(cys) + 32 L-glutaminyl-tRNA(gln) + 40 L-glutamyl-tRNA(glu) + 2 L-histidyl-tRNA(his) + 2 L-isoleucyl-tRNA(ile) + 41 L-leucyl-tRNA(leu) + 13 L-lysyl-tRNA(lys) + 8 L-methionyl-tRNA(met) + 4 L-phenylalanyl-tRNA(phe) + 8 L-prolyl-tRNA(pro) + 14 L-seryl-tRNA(ser) + 12 L-threonyl-tRNA(thr) + 8 L-tryptophanyl-tRNA(trp) + 4 L-tyrosyl-tRNA(tyr) + 24 L-valyl-tRNA(val) → 951 ADP + apoE + 1264 H+ + 951 Pi + 39 tRNA(ala) + 34 tRNA(arg) + tRNA(asn) + 11 tRNA(asp) + 2 tRNA(cys) + 32 tRNA(gln) + 40 tRNA(glu) + 18 tRNA(gly) + 2 tRNA(his) + 2 tRNA(ile) + 41 tRNA(leu) + 13 tRNA(lys) + 8 tRNA(met) + 4 tRNA(phe) + 8 tRNA(pro) + 14 tRNA(ser) + 12 tRNA(thr) + 8 tRNA(trp) + 4 tRNA(tyr) + 24 tRNA(val) in the cytosol. MAR05165, encoded by APOE. Closed in the default model.
- 801 ATP + 11 glycyl-tRNA(gly) + 802 H2O + 23 L-alanyl-tRNA(ala) + 17 L-arginyl-tRNA(arg) + 5 L-asparaginyl-tRNA(asn) + 16 L-aspartyl-tRNA(asp) + 19 L-glutaminyl-tRNA(gln) + 30 L-glutamyl-tRNA(glu) + 6 L-histidyl-tRNA(his) + 41 L-leucyl-tRNA(leu) + 22 L-lysyl-tRNA(lys) + 4 L-methionyl-tRNA(met) + 8 L-phenylalanyl-tRNA(phe) + 10 L-prolyl-tRNA(pro) + 16 L-seryl-tRNA(ser) + 12 L-threonyl-tRNA(thr) + 5 L-tryptophanyl-tRNA(trp) + 7 L-tyrosyl-tRNA(tyr) + 15 L-valyl-tRNA(val) → 801 ADP + apoA1 + 1061 H+ + 801 Pi + 23 tRNA(ala) + 17 tRNA(arg) + 5 tRNA(asn) + 16 tRNA(asp) + 19 tRNA(gln) + 30 tRNA(glu) + 11 tRNA(gly) + 6 tRNA(his) + 41 tRNA(leu) + 22 tRNA(lys) + 4 tRNA(met) + 8 tRNA(phe) + 10 tRNA(pro) + 16 tRNA(ser) + 12 tRNA(thr) + 5 tRNA(trp) + 7 tRNA(tyr) + 15 tRNA(val) in the cytosol. MAR05166 (EC 3.4.24.19), encoded by BMP1. Closed in the default model.
- 315 ATP + 5 glycyl-tRNA(gly) + 316 H2O + 8 L-alanyl-tRNA(ala) + 3 L-asparaginyl-tRNA(asn) + 7 L-aspartyl-tRNA(asp) + 5 L-cysteinyl-tRNA(cys) + 5 L-glutaminyl-tRNA(gln) + 10 L-glutamyl-tRNA(glu) + L-histidyl-tRNA(his) + 4 L-isoleucyl-tRNA(ile) + 6 L-leucyl-tRNA(leu) + 12 L-lysyl-tRNA(lys) + 3 L-methionyl-tRNA(met) + 9 L-phenylalanyl-tRNA(phe) + 3 L-prolyl-tRNA(pro) + 7 L-seryl-tRNA(ser) + 4 L-threonyl-tRNA(thr) + L-tryptophanyl-tRNA(trp) + L-tyrosyl-tRNA(tyr) + 11 L-valyl-tRNA(val) → 315 ADP + 415 H+ + 315 Pi + thioredoxin + 8 tRNA(ala) + 3 tRNA(asn) + 7 tRNA(asp) + 5 tRNA(cys) + 5 tRNA(gln) + 10 tRNA(glu) + 5 tRNA(gly) + tRNA(his) + 4 tRNA(ile) + 6 tRNA(leu) + 12 tRNA(lys) + 3 tRNA(met) + 9 tRNA(phe) + 3 tRNA(pro) + 7 tRNA(ser) + 4 tRNA(thr) + tRNA(trp) + tRNA(tyr) + 11 tRNA(val) in the cytosol. MAR05167, no gene assigned. PMID 14702039, 15164053, 16097034, 1874447, 1998498, 2176490, 2785919, 3170595. Closed in the default model.
- 498 ATP + 10 glycyl-tRNA(gly) + 499 H2O + 11 L-alanyl-tRNA(ala) + 9 L-arginyl-tRNA(arg) + 4 L-asparaginyl-tRNA(asn) + 12 L-aspartyl-tRNA(asp) + 3 L-cysteinyl-tRNA(cys) + 10 L-glutaminyl-tRNA(gln) + 6 L-glutamyl-tRNA(glu) + 3 L-histidyl-tRNA(his) + 9 L-isoleucyl-tRNA(ile) + 15 L-leucyl-tRNA(leu) + 11 L-lysyl-tRNA(lys) + 4 L-methionyl-tRNA(met) + 6 L-phenylalanyl-tRNA(phe) + 12 L-prolyl-tRNA(pro) + 8 L-seryl-tRNA(ser) + 12 L-threonyl-tRNA(thr) + 2 L-tryptophanyl-tRNA(trp) + 2 L-tyrosyl-tRNA(tyr) + 17 L-valyl-tRNA(val) → 498 ADP + 666 H+ + mitothioredoxin + 498 Pi + 11 tRNA(ala) + 9 tRNA(arg) + 4 tRNA(asn) + 12 tRNA(asp) + 3 tRNA(cys) + 10 tRNA(gln) + 6 tRNA(glu) + 10 tRNA(gly) + 3 tRNA(his) + 9 tRNA(ile) + 15 tRNA(leu) + 11 tRNA(lys) + 4 tRNA(met) + 6 tRNA(phe) + 12 tRNA(pro) + 8 tRNA(ser) + 12 tRNA(thr) + 2 tRNA(trp) + 2 tRNA(tyr) + 17 tRNA(val) in the cytosol. MAR05168, no gene assigned. PMID 10591208, 12032145, 12080052, 15461802, 15489334, 16195549. Closed in the default model.
- 855 ATP + 21 glycyl-tRNA(gly) + 856 H2O + 21 L-alanyl-tRNA(ala) + 20 L-arginyl-tRNA(arg) + 11 L-asparaginyl-tRNA(asn) + 10 L-aspartyl-tRNA(asp) + 5 L-cysteinyl-tRNA(cys) + 17 L-glutaminyl-tRNA(gln) + 22 L-glutamyl-tRNA(glu) + 6 L-histidyl-tRNA(his) + 10 L-isoleucyl-tRNA(ile) + 31 L-leucyl-tRNA(leu) + 19 L-lysyl-tRNA(lys) + 12 L-methionyl-tRNA(met) + 6 L-phenylalanyl-tRNA(phe) + 12 L-prolyl-tRNA(pro) + 20 L-seryl-tRNA(ser) + 12 L-threonyl-tRNA(thr) + 5 L-tryptophanyl-tRNA(trp) + 4 L-tyrosyl-tRNA(tyr) + 21 L-valyl-tRNA(val) → 855 ADP + 1147 H+ + 855 Pi + STAR + 21 tRNA(ala) + 20 tRNA(arg) + 11 tRNA(asn) + 10 tRNA(asp) + 5 tRNA(cys) + 17 tRNA(gln) + 22 tRNA(glu) + 21 tRNA(gly) + 6 tRNA(his) + 10 tRNA(ile) + 31 tRNA(leu) + 19 tRNA(lys) + 12 tRNA(met) + 6 tRNA(phe) + 12 tRNA(pro) + 20 tRNA(ser) + 12 tRNA(thr) + 5 tRNA(trp) + 4 tRNA(tyr) + 21 tRNA(val) in the cytosol. MAR05169, no gene assigned. Closed in the default model.
- 579 ATP + 13 glycyl-tRNA(gly) + 580 H2O + 10 L-alanyl-tRNA(ala) + 4 L-arginyl-tRNA(arg) + 3 L-asparaginyl-tRNA(asn) + 9 L-aspartyl-tRNA(asp) + 8 L-cysteinyl-tRNA(cys) + 4 L-glutaminyl-tRNA(gln) + 11 L-glutamyl-tRNA(glu) + 3 L-histidyl-tRNA(his) + 12 L-isoleucyl-tRNA(ile) + 28 L-leucyl-tRNA(leu) + 11 L-lysyl-tRNA(lys) + 4 L-methionyl-tRNA(met) + 5 L-phenylalanyl-tRNA(phe) + 19 L-prolyl-tRNA(pro) + 20 L-seryl-tRNA(ser) + 10 L-threonyl-tRNA(thr) + 3 L-tryptophanyl-tRNA(trp) + 4 L-tyrosyl-tRNA(tyr) + 12 L-valyl-tRNA(val) → 579 ADP + GM2A + 767 H+ + 579 Pi + 10 tRNA(ala) + 4 tRNA(arg) + 3 tRNA(asn) + 9 tRNA(asp) + 8 tRNA(cys) + 4 tRNA(gln) + 11 tRNA(glu) + 13 tRNA(gly) + 3 tRNA(his) + 12 tRNA(ile) + 28 tRNA(leu) + 11 tRNA(lys) + 4 tRNA(met) + 5 tRNA(phe) + 19 tRNA(pro) + 20 tRNA(ser) + 10 tRNA(thr) + 3 tRNA(trp) + 4 tRNA(tyr) + 12 tRNA(val) in the cytosol. MAR05170, no gene assigned. Closed in the default model.
- 975 ATP + 28 glycyl-tRNA(gly) + 976 H2O + 38 L-alanyl-tRNA(ala) + 23 L-arginyl-tRNA(arg) + 5 L-asparaginyl-tRNA(asn) + 14 L-aspartyl-tRNA(asp) + 6 L-cysteinyl-tRNA(cys) + 7 L-glutaminyl-tRNA(gln) + 15 L-glutamyl-tRNA(glu) + 10 L-histidyl-tRNA(his) + 6 L-isoleucyl-tRNA(ile) + 37 L-leucyl-tRNA(leu) + 14 L-lysyl-tRNA(lys) + 14 L-methionyl-tRNA(met) + 10 L-phenylalanyl-tRNA(phe) + 26 L-prolyl-tRNA(pro) + 25 L-seryl-tRNA(ser) + 10 L-threonyl-tRNA(thr) + 3 L-tryptophanyl-tRNA(trp) + 14 L-tyrosyl-tRNA(tyr) + 20 L-valyl-tRNA(val) → 975 ADP + apocytochrome-C + 1308 H+ + 975 Pi + 38 tRNA(ala) + 23 tRNA(arg) + 5 tRNA(asn) + 14 tRNA(asp) + 6 tRNA(cys) + 7 tRNA(gln) + 15 tRNA(glu) + 28 tRNA(gly) + 10 tRNA(his) + 6 tRNA(ile) + 37 tRNA(leu) + 14 tRNA(lys) + 14 tRNA(met) + 10 tRNA(phe) + 26 tRNA(pro) + 25 tRNA(ser) + 10 tRNA(thr) + 3 tRNA(trp) + 14 tRNA(tyr) + 20 tRNA(val) in the cytosol. MAR05171, no gene assigned. Closed in the default model.
- 1050 ATP + 18 glycyl-tRNA(gly) + 1051 H2O + 22 L-alanyl-tRNA(ala) + 12 L-arginyl-tRNA(arg) + 12 L-asparaginyl-tRNA(asn) + 26 L-aspartyl-tRNA(asp) + 6 L-cysteinyl-tRNA(cys) + 14 L-glutaminyl-tRNA(gln) + 15 L-glutamyl-tRNA(glu) + 9 L-histidyl-tRNA(his) + 12 L-isoleucyl-tRNA(ile) + 39 L-leucyl-tRNA(leu) + 18 L-lysyl-tRNA(lys) + 8 L-methionyl-tRNA(met) + 20 L-phenylalanyl-tRNA(phe) + 15 L-prolyl-tRNA(pro) + 31 L-seryl-tRNA(ser) + 25 L-threonyl-tRNA(thr) + 7 L-tryptophanyl-tRNA(trp) + 13 L-tyrosyl-tRNA(tyr) + 28 L-valyl-tRNA(val) → 1050 ADP + glycogenin + 1389 H+ + 1050 Pi + 22 tRNA(ala) + 12 tRNA(arg) + 12 tRNA(asn) + 26 tRNA(asp) + 6 tRNA(cys) + 14 tRNA(gln) + 15 tRNA(glu) + 18 tRNA(gly) + 9 tRNA(his) + 12 tRNA(ile) + 39 tRNA(leu) + 18 tRNA(lys) + 8 tRNA(met) + 20 tRNA(phe) + 15 tRNA(pro) + 31 tRNA(ser) + 25 tRNA(thr) + 7 tRNA(trp) + 13 tRNA(tyr) + 28 tRNA(val) in the cytosol. MAR05172, no gene assigned. PMID 10395894, 10721716, 15489334, 8602861, 8661012. Closed in the default model.
- 1425 ATP + 32 glycyl-tRNA(gly) + 1426 H2O + 34 L-alanyl-tRNA(ala) + 22 L-arginyl-tRNA(arg) + 20 L-asparaginyl-tRNA(asn) + 22 L-aspartyl-tRNA(asp) + 10 L-cysteinyl-tRNA(cys) + 13 L-glutaminyl-tRNA(gln) + 31 L-glutamyl-tRNA(glu) + 16 L-histidyl-tRNA(his) + 25 L-isoleucyl-tRNA(ile) + 38 L-leucyl-tRNA(leu) + 35 L-lysyl-tRNA(lys) + 7 L-methionyl-tRNA(met) + 21 L-phenylalanyl-tRNA(phe) + 20 L-prolyl-tRNA(pro) + 43 L-seryl-tRNA(ser) + 25 L-threonyl-tRNA(thr) + 9 L-tryptophanyl-tRNA(trp) + 17 L-tyrosyl-tRNA(tyr) + 35 L-valyl-tRNA(val) → 1425 ADP + 1904 H+ + LPL + 1425 Pi + 34 tRNA(ala) + 22 tRNA(arg) + 20 tRNA(asn) + 22 tRNA(asp) + 10 tRNA(cys) + 13 tRNA(gln) + 31 tRNA(glu) + 32 tRNA(gly) + 16 tRNA(his) + 25 tRNA(ile) + 38 tRNA(leu) + 35 tRNA(lys) + 7 tRNA(met) + 21 tRNA(phe) + 20 tRNA(pro) + 43 tRNA(ser) + 25 tRNA(thr) + 9 tRNA(trp) + 17 tRNA(tyr) + 35 tRNA(val) in the cytosol. MAR05174, no gene assigned. Closed in the default model.
- 0.6 alanine + 0.377 arginine + 0.2881 asparagine + 0.359 aspartate + 0.145 cysteine + 0.386 glutamate + 0.322 glutamine + 0.538 glycine + 0.143 histidine + 0.324 isoleucine + 0.564 leucine + 0.57 lysine + 0.138 methionine + 0.219 phenylalanine + 0.313 proline + 0.43 serine + 0.386 threonine + 0.044 tryptophan + 0.182 tyrosine + 0.416 valine → [protein] in the cytosol. PROTEIN_BS, no gene assigned. Closed in the default model.

Subsystem: Protein assembly